One subsystem of Path2Models BMID000000140436, a genome-scale metabolic model of Brachyspira murdochii (strain ATCC 51284 / DSM 12563 / 56-150): 80 reactions and 85 genes.
The model assigns no subsystems; reactions are grouped by the KEGG pathway of their KEGG reaction, so a group may be only a fragment of its pathway. Arrows are two-way because the pipeline did not curate directions.

reaction | equation | compartment | EC | gene rule | PMID
ATP:pyruvate 2-O-phosphotransferase | pyruvate + ATP <-> H(+) + ADP + phosphoenolpyruvate | intracellular | 2.7.1.40 | Bmur_0462 or MetaCyc_GHIV_469_MONOMER | -
GTP:pyruvate 2-O-phosphotransferase | H(+) + pyruvate + GTP <-> H(+) + GDP(2-) + phosphoenolpyruvate | intracellular | 2.7.1.40 | Bmur_0462 | -
2'-Deoxyguanosine 5'-diphosphate:oxidized-thioredoxin 2'-oxidoreductase | thioredoxin + GDP(2-) <-> thioredoxin disulfide + H2O + dGDP | intracellular | 1.17.4.1 | Bmur_2704 or Bmur_2705 or MetaCyc_GHIV_2747_MONOMER | -
ATP:dGMP phosphotransferase | dGDP + ADP <-> ATP + dGMP(2-) | intracellular | 2.7.4.12, 2.7.4.8 | Bmur_2537 | -
2'-Deoxyguanosine 5'-triphosphate diphosphohydrolase | H2O + dGTP(3-) <-> H(+) + diphosphate(3-) + dGMP(2-) | intracellular | 3.5.4.25, 3.6.1.-, 3.6.1.19, 3.6.1.23, 3.6.1.55, 3.6.1.56 | Bmur_2228 | -
5-phosphoribosylamine:diphosphate phospho-alpha-D-ribosyltransferase (glutamate-amidating) | H2O + L-glutamine zwitterion + 5-phosphoribosyl diphosphate <-> diphosphate(3-) + 5-phosphonato-D-ribosylaminium(1-) + L-glutamate | intracellular | 2.4.2.14 | Bmur_0228 or MetaCyc_GHIV_234_MONOMER | -
Xanthosine-5'-phosphate:L-glutamine amido-ligase (AMP-forming) | H2O + 5'-xanthylate(2-) + ATP + L-glutamine zwitterion <-> 2 H(+) + diphosphate(3-) + GMP(3-) + AMP + L-glutamate | intracellular | 6.3.4.1, 6.3.5.2 | Bmur_2315 or MetaCyc_GHIV_2349_MONOMER | -
5'-Phosphoribosylformylglycinamide:L-glutamine amido-ligase (ADP-forming) | H2O + ATP + L-glutamine zwitterion + N(2)-formyl-N(1)-(5-phospho-D-ribosyl)glycinamide(2-) <-> H(+) + 2-(Formamido)-N1-(5-prime-phosphoribosyl)acetamidine + ADP + L-glutamate + phosphate | intracellular | 6.3.5.3 | Bmur_2183 or MetaCyc_GHIV_2217_MONOMER | -
2-(Formamido)-N1-(5-phosphoribosyl)acetamidine cyclo-ligase (ADP-forming) | H(+) + ATP + 2-(Formamido)-N1-(5-prime-phosphoribosyl)acetamidine <-> H(+) + 5-amino-1-(5-phosphonato-D-ribosyl)imidazol-3-ium + ADP + phosphate | intracellular | 6.3.3.1 | Bmur_1033 or MetaCyc_GHIV_1048_MONOMER | -
5-amino-1-(5-phospho-D-ribosyl)imidazole:carbon-dioxide ligase (ADP-forming) | 2 H(+) + 5-carboxylatoamino-1-(5-O-phosphonato-D-ribosyl)imidazole(3-) + ADP + phosphate <-> ATP + 5-amino-1-(5-phosphonato-D-ribosyl)imidazol-3-ium + bicarbonate | intracellular | 6.3.4.18 | - | -
1-(5-phospho-D-ribosyl)-5-amino-4-imidazolecarboxylate carboxy-lyase | 2 H(+) + 5-amino-1-(5-phosphonato-D-ribosyl)imidazole-4-carboxylate <-> CO(2) + 5-amino-1-(5-phosphonato-D-ribosyl)imidazol-3-ium | intracellular | 4.1.1.21 | MetaCyc_GHIV_723_MONOMER | -
ATP:carbamate phosphotransferase | 2 H(+) + carbamoyl phosphate(2-) + ADP <-> CO(2) + NH4(+) + ATP | intracellular | 2.7.2.2 | Bmur_2650 or MetaCyc_GHIV_2691_MONOMER | -
Adenine aminohydrolase | H(+) + adenine + H2O <-> NH4(+) + hypoxanthine | intracellular | 3.5.4.2 | Bmur_1216 or MetaCyc_GHIV_1234_MONOMER | -
Deoxyinosine:orthophosphate ribosyltransferase | hypoxanthine + 2-deoxy-alpha-D-ribose 1-phosphate(2-) <-> phosphate + 2'-deoxyinosine | intracellular | 2.4.2.1, 2.4.2.4 | Bmur_0295 | -
Deoxyadenosine aminohydrolase | H(+) + H2O + 2'-deoxyadenosine <-> NH4(+) + 2'-deoxyinosine | intracellular | 3.5.4.17, 3.5.4.4 | - | -
Xanthosine-5'-phosphate:ammonia ligase (AMP-forming) | 2 H(+) + diphosphate(3-) + GMP(3-) + AMP <-> NH4(+) + 5'-xanthylate(2-) + ATP | intracellular | 6.3.4.1, 6.3.5.2 | Bmur_2315 or MetaCyc_GHIV_2349_MONOMER | -
inosine-5'-phosphate:NADP+ oxidoreductase (aminating) | 2 H(+) + GMP(3-) + NADPH <-> IMP(2-) + NH4(+) + NADP(+) | intracellular | 1.6.6.8, 1.7.1.7 | MetaCyc_GHIV_2016_MONOMER | -
IMP:L-aspartate ligase (GDP-forming) | H(+) + IMP(2-) + L-aspartate(1-) + GTP <-> 2 H(+) + GDP(2-) + N(6)-(1,2-dicarboxylatoethyl)-AMP(4-) + phosphate | intracellular | 6.3.4.4 | Bmur_1280 or MetaCyc_GHIV_1299_MONOMER | -
N6-(1,2-dicarboxyethyl)AMP AMP-lyase (fumarate-forming) | AMP + fumarate(2-) <-> N(6)-(1,2-dicarboxylatoethyl)-AMP(4-) | intracellular | 4.3.2.2 | Bmur_0379 or MetaCyc_GHIV_386_MONOMER | -
ATP:GMP phosphotransferase | H(+) + GMP(3-) + ATP <-> GDP(2-) + ADP | intracellular | 2.7.4.8 | Bmur_2537 or MetaCyc_GHIV_2574_MONOMER | -
polyribonucleotide:phosphate guanylyltransferase | A 3'-phosphopolynucleotide + phosphate <-> GDP(2-) + A 3'-phosphopolynucleotide | intracellular | 2.7.7.8 | Bmur_0635 | -
polyribonucleotide:phosphate adenylyltransferase | A 3'-phosphopolynucleotide + phosphate <-> A 3'-phosphopolynucleotide + ADP | intracellular | 2.7.7.8 | Bmur_0635 | -
ATP:polynucleotide adenylyltransferase | ATP + A 3'-phosphopolynucleotide <-> diphosphate(3-) + A 3'-phosphopolynucleotide | intracellular | 2.7.7.19, 2.7.7.48, 2.7.7.6 | Bmur_1862 or Bmur_1958 or Bmur_1959 | -
GTP:RNA guanylyltransferase (DNA-directed) | A 3'-phosphopolynucleotide + GTP <-> diphosphate(3-) + A 3'-phosphopolynucleotide | intracellular | 2.7.7.48, 2.7.7.6 | Bmur_1862 or Bmur_1958 or Bmur_1959 | -
ATP diphosphate-lyase (cyclizing; 3',5'-cyclic-AMP-forming) | ATP <-> diphosphate(3-) + 3',5'-cyclic AMP(1-) | intracellular | 4.6.1.1 | Bmur_1071 or MetaCyc_GHIV_1089_MONOMER | -
Deoxyadenosine 5'-triphosphate:DNA deoxynucleotidyltransferase (DNA-directed) | diphosphate(3-) + DNA <-> dATP + DNA | intracellular | 2.7.7.7 | Bmur_0036 or Bmur_0937 or Bmur_1175 or Bmur_2001 or Bmur_2247 or Bmur_2534 | -
dATP:pyruvate 2-O-phosphotransferase | pyruvate + dATP <-> H(+) + dADP + phosphoenolpyruvate | intracellular | 2.7.1.40 | Bmur_0462 | -
2'-Deoxyadenosine 5'-diphosphate:oxidized-thioredoxin 2'-oxidoreductase | thioredoxin + ADP <-> thioredoxin disulfide + H2O + dADP | intracellular | 1.17.4.1 | Bmur_2704 or Bmur_2705 or MetaCyc_GHIV_2747_MONOMER or MetaCyc_GHIV_2746_MONOMER | -
ATP:dAMP phosphotransferase | dADP + ADP <-> ATP + dAMP | intracellular | 2.7.4.11, 2.7.4.3 | Bmur_0521 | -
ATP:dADP phosphotransferase | ATP + dADP <-> dATP + ADP | intracellular | 2.7.4.6 | Bmur_0462 | -
dGTP:pyruvate 2-O-phosphotransferase | pyruvate + dGTP(3-) <-> H(+) + dGDP + phosphoenolpyruvate | intracellular | 2.7.1.40 | Bmur_0462 | -
ATP:dGDP phosphotransferase | H(+) + ATP + dGDP <-> dGTP(3-) + ADP | intracellular | 2.7.4.6 | Bmur_0462 | -
Deoxyguanosine 5'-triphosphate:DNA deoxynucleotidyltransferase (DNA-directed) | diphosphate(3-) + DNA <-> dGTP(3-) + DNA | intracellular | 2.7.7.7 | Bmur_0036 or Bmur_0937 or Bmur_1175 or Bmur_2001 or Bmur_2247 or Bmur_2534 | -
dGTP triphosphohydrolase | H2O + dGTP(3-) <-> H(+) + triphosphate(4-) + 2'-deoxyguanosine | intracellular | 3.1.5.1 | Bmur_0812 | -
Deoxyguanosine:orthophosphate ribosyltransferase | guanine + 2-deoxy-alpha-D-ribose 1-phosphate(2-) <-> 2'-deoxyguanosine + phosphate | intracellular | 2.4.2.1, 2.4.2.4 | Bmur_0295 | -
AMP:diphosphate phospho-D-ribosyltransferase | adenine + 5-phosphoribosyl diphosphate <-> diphosphate(3-) + AMP | intracellular | 2.4.2.7, 2.4.2.8 | Bmur_1596 or MetaCyc_GHIV_1622_MONOMER | -
IMP:diphosphate phospho-D-ribosyltransferase | hypoxanthine + 5-phosphoribosyl diphosphate <-> diphosphate(3-) + IMP(2-) | intracellular | 2.4.2.8 | Bmur_1543 or MetaCyc_GHIV_1568_MONOMER | -
IMP:NAD+ oxidoreductase | H(+) + NADH(2-) + 5'-xanthylate(2-) <-> IMP(2-) + H2O + NAD(+) | intracellular | 1.1.1.205 | Bmur_1984 or MetaCyc_GHIV_2016_MONOMER | -
Inosine 5'-triphosphate pyrophosphohydrolase | H2O + ITP(3-) <-> H(+) + diphosphate(3-) + IMP(2-) | intracellular | 3.6.1.-, 3.6.1.19, 3.6.1.8 | Bmur_2228 | -
IMP 1,2-hydrolase (decyclizing) | IMP(2-) + H2O <-> 5-formamido-1-(5-phospho-D-ribosyl)imidazole-4-carboxamide(2-) | intracellular | 2.1.2.3, 3.5.4.10 | Bmur_2167 or MetaCyc_GHIV_2201_MONOMER | -
10-Formyltetrahydrofolate:5'-phosphoribosyl-5-amino-4-imidazolecarboxamide formyltransferase | 10-formyltetrahydrofolate(2-) + 5-amino-1-(5-phospho-D-ribosyl)imidazole-4-carboxamide(2-) <-> 5-formamido-1-(5-phospho-D-ribosyl)imidazole-4-carboxamide(2-) + (6S)-5,6,7,8-tetrahydrofolate | intracellular | 2.1.2.3 | Bmur_2167 or Bmur_1032 or Bmur_2125 or MetaCyc_GHIV_2201_MONOMER | -
5-formaminoimidazole-4-carboxamide-1-beta-D-ribofuranosyl 5'-monophosphate synthetase | ATP + 5-amino-1-(5-phospho-D-ribosyl)imidazole-4-carboxamide(2-) + formate <-> 5-formamido-1-(5-phospho-D-ribosyl)imidazole-4-carboxamide(2-) + ADP + phosphate | intracellular | 6.3.4.- | Bmur_2167 | -
10-Formyltetrahydrofolate:5'-phosphoribosylglycinamide formyltransferase | H(+) + N(2)-formyl-N(1)-(5-phospho-D-ribosyl)glycinamide(2-) + (6S)-5,6,7,8-tetrahydrofolate <-> 10-formyltetrahydrofolate(2-) + N(1)-(5-phospho-D-ribosyl)glycinamide(1-) | intracellular | 2.1.2.2 | Bmur_1032 or Bmur_2125 or Bmur_2167 or MetaCyc_GHIV_1047_MONOMER | -
5-Phospho-D-ribosylamine:glycine ligase (ADP-forming) | H(+) + N(1)-(5-phospho-D-ribosyl)glycinamide(1-) + ADP + phosphate <-> glycine + ATP + 5-phosphonato-D-ribosylaminium(1-) | intracellular | 6.3.4.13 | Bmur_1913 or MetaCyc_GHIV_1942_MONOMER | -
5'-Inosinate phosphoribohydrolase | hypoxanthine + D-ribose 5-phosphate <-> IMP(2-) + H2O | intracellular | 3.2.2.12 | Bmur_1543 | -
Inosine 5'-monophosphate phosphohydrolase | inosine + phosphate <-> IMP(2-) + H2O | intracellular | 3.1.3.1, 3.1.3.31, 3.1.3.5 | MetaCyc_GHIV_589_MONOMER or MetaCyc_GHIV_1012_MONOMER or MetaCyc_GHIV_2794_MONOMER | -
XMP:pyrophosphate phosphoribosyltransferase | 9H-xanthine + 5-phosphoribosyl diphosphate <-> diphosphate(3-) + 5'-xanthylate(2-) | intracellular | 2.4.2.22, 2.4.2.8 | Bmur_1543 | -
GMP:diphosphate 5-phospho-alpha-D-ribosyltransferase | guanine + 5-phosphoribosyl diphosphate <-> diphosphate(3-) + GMP(3-) | intracellular | 2.4.2.22, 2.4.2.7, 2.4.2.8 | Bmur_1543 or Bmur_1596 or MetaCyc_GHIV_1568_MONOMER | -
GTP diphosphohydrolase (diphosphate-forming) | H2O + GTP <-> H(+) + diphosphate(3-) + GMP(3-) | intracellular | 3.5.4.25, 3.6.1.19, 3.6.1.55, 3.6.1.8, 3.6.1.9 | Bmur_2228 | -
Guanosine 5'-monophosphate phosphohydrolase | guanosine + phosphate <-> GMP(3-) + H2O | intracellular | 3.1.3.1, 3.1.3.2, 3.1.3.25, 3.1.3.31, 3.1.3.5, 3.1.3.6, 3.6.1.11 | MetaCyc_GHIV_589_MONOMER or MetaCyc_GHIV_1012_MONOMER or MetaCyc_GHIV_2794_MONOMER | -
XTP pyrophosphohydrolase | H(+) + diphosphate(3-) + 5'-xanthylate(2-) <-> XTP(3-) + H2O | intracellular | 3.6.1.-, 3.6.1.19 | Bmur_2228 | -
2'-Deoxyinosine-5'-triphosphate pyrophosphohydrolase | dITP + H2O <-> H(+) + diphosphate(3-) + dIMP | intracellular | 3.6.1.-, 3.6.1.19 | Bmur_2228 | -
GTP diphosphate-lyase (cyclizing; 3',5'-cyclic-GMP-forming) | diphosphate(3-) + 3',5'-cyclic GMP(1-) <-> GTP | intracellular | 4.6.1.1, 4.6.1.2 | Bmur_1071 | -
1-(5'-Phosphoribosyl)-5-amino-4-imidazolecarboxamide:pyrophosphate phosphoribosyltransferase | 5-phosphoribosyl diphosphate + 5-amino-4-imidazolecarboxyamide <-> diphosphate(3-) + 5-amino-1-(5-phospho-D-ribosyl)imidazole-4-carboxamide(2-) | intracellular | 2.4.2.7 | Bmur_1596 | -
1-(5'-Phosphoribosyl)-5-amino-4-(N-succinocarboxamide)-imidazole AMP-lyase | (2S)-2-[5-amino-1-(5-O-phosphonato-beta-D-ribosyl)imidazole-4-carboxamido]succinate <-> 5-amino-1-(5-phospho-D-ribosyl)imidazole-4-carboxamide(2-) + fumarate(2-) | intracellular | 4.3.2.2 | Bmur_0379 or MetaCyc_GHIV_386_MONOMER | -
Xanthosine 5'-phosphate phosphohydrolase | H2O + 5'-xanthylate(2-) <-> xanthosine + phosphate | intracellular | 3.1.3.5 | MetaCyc_GHIV_589_MONOMER or MetaCyc_GHIV_1012_MONOMER or MetaCyc_GHIV_2794_MONOMER | -
Xanthosine:orthophosphate ribosyltransferase | 9H-xanthine + alpha-D-ribose 1-phosphate(2-) <-> xanthosine + phosphate | intracellular | 2.4.2.-, 2.4.2.1 | Bmur_0295 or MetaCyc_GHIV_301_MONOMER | -
(S)-Ureidoglycolate:NAD+ oxidoreductase | H(+) + NADH(2-) + oxalurate <-> (-)-ureidoglycolate + NAD(+) | intracellular | 1.1.1.154 | Bmur_1791 | -
(S)-Ureidoglycolate:NADP+ oxidoreductase | H(+) + oxalurate + NADPH <-> (-)-ureidoglycolate + NADP(+) | intracellular | 1.1.1.154 | Bmur_1791 or MetaCyc_GHIV_1820_MONOMER | -
ATP:GDP phosphotransferase | H(+) + GTP + ADP <-> ATP + GDP(2-) | intracellular | 2.7.4.6, 2.7.4.8 | Bmur_0462 | -
GTP phosphohydrolase | H(+) + H2O + GTP <-> H(+) + GDP(2-) + phosphate | intracellular | 3.6.1.15, 3.6.1.3, 3.6.1.5, 3.6.5.-, 3.6.5.1, 3.6.5.2, 3.6.5.3, 3.6.5.4, 3.6.5.5, 3.6.5.6, 3.6.5.n1 | MetaCyc_GHIV_559_MONOMER or MetaCyc_GHIV_1442_MONOMER | -
Adenosine aminohydrolase | H(+) + H2O + adenosine <-> NH4(+) + inosine | intracellular | 3.5.4.4 | - | -
inosine:phosphate alpha-D-ribosyltransferase | hypoxanthine + alpha-D-ribose 1-phosphate(2-) <-> inosine + phosphate | intracellular | 2.4.2.1, 2.4.2.15, 2.4.2.44 | Bmur_0295 | -
Inosine ribohydrolase | H2O + inosine <-> hypoxanthine + beta-D-ribose | intracellular | 3.2.2.1, 3.2.2.2, 3.2.2.8 | Bmur_2117 | -
Guanosine ribohydrolase | H2O + guanosine <-> guanine + beta-D-ribose | intracellular | 3.2.2.1, 3.2.2.2, 3.2.2.8 | Bmur_2117 | -
Adenosine ribohydrolase | H2O + adenosine <-> adenine + beta-D-ribose | intracellular | 3.2.2.1, 3.2.2.7, 3.2.2.8 | Bmur_2117 or Bmur_0295 | -
Adenosine:phosphate alpha-D-ribosyltransferase | adenosine + phosphate <-> adenine + alpha-D-ribose 1-phosphate(2-) | intracellular | 2.4.2.1, 2.4.2.28 | Bmur_0295 or Bmur_2117 or MetaCyc_GHIV_301_MONOMER | -
Deoxyadenosine:orthophosphate ribosyltransferase | adenine + 2-deoxy-alpha-D-ribose 1-phosphate(2-) <-> 2'-deoxyadenosine + phosphate | intracellular | 2.4.2.1, 2.4.2.4 | Bmur_0295 or MetaCyc_GHIV_301_MONOMER | -
D-Ribose 1,5-phosphomutase | alpha-D-ribose 1-phosphate(2-) <-> D-ribose 5-phosphate | intracellular | 5.4.2.2, 5.4.2.7 | Bmur_2314 or Bmur_2071 or MetaCyc_GHIV_2348_MONOMER | -
ATP:D-ribose-5-phosphate diphosphotransferase | H(+) + AMP + 5-phosphoribosyl diphosphate <-> ATP + D-ribose 5-phosphate | intracellular | 2.7.6.1 | Bmur_0773 or MetaCyc_GHIV_785_MONOMER | -
guanosine:phosphate alpha-D-ribosyltransferase | guanine + alpha-D-ribose 1-phosphate(2-) <-> guanosine + phosphate | intracellular | 2.4.2.1, 2.4.2.15 | Bmur_0295 | -
1-(5-Phosphoribosyl)-5-amino-4-carboxyimidazole:L-aspartate ligase (ADP-forming) | H(+) + (2S)-2-[5-amino-1-(5-O-phosphonato-beta-D-ribosyl)imidazole-4-carboxamido]succinate + ADP + phosphate <-> ATP + L-aspartate(1-) + 5-amino-1-(5-phosphonato-D-ribosyl)imidazole-4-carboxylate | intracellular | 6.3.2.6 | Bmur_0712 or MetaCyc_GHIV_722_MONOMER | -
5-carboxyamino-1-(5-phospho-D-ribosyl)imidazole carboxymutase | 5-amino-1-(5-phosphonato-D-ribosyl)imidazole-4-carboxylate <-> 5-carboxylatoamino-1-(5-O-phosphonato-D-ribosyl)imidazole(3-) | intracellular | 5.4.99.18 | Bmur_0713 or MetaCyc_GHIV_723_MONOMER | -
ATP:AMP phosphotransferase | AMP + ATP <-> 2 ADP | intracellular | 2.7.4.3 | Bmur_0521 or MetaCyc_GHIV_529_MONOMER | -
2',3'-Cyclic GMP 3'-nucleotidohydrolase | H2O + 2',3'-cyclic GMP <-> H(+) + 3'-GMP | intracellular | 3.1.4.16 | Bmur_2752 | -
2',3'-Cyclic AMP 3'-nucleotidohydrolase | H2O + 2',3'-cyclic AMP <-> H(+) + 3'-AMP | intracellular | 3.1.4.16 | Bmur_2752 | -
ATP phosphohydrolase | H2O + ATP <-> H(+) + ADP + phosphate | intracellular | 3.6.3.6 | Bmur_1548 or Bmur_1550 or Bmur_1551 or Bmur_1552 or Bmur_1553 or Bmur_1554 or MetaCyc_GHIV_1621_MONOMER or MetaCyc_GHIV_1478_MONOMER or MetaCyc_GHIV_1594_MONOMER or MetaCyc_GHIV_2091_MONOMER or MetaCyc_GHIV_2779_MONOMER or MetaCyc_GHIV_1094_MONOMER | -
ATP:ADP phosphatransferase | ATP + ADP <-> ATP + ADP | intracellular | 2.4.2.12, 2.7.4.6, 3.6.4.10 | Bmur_0462 | -
Adenosine 5'-monophosphate phosphohydrolase | adenosine + phosphate <-> AMP + H2O | intracellular | 3.1.3.1, 3.1.3.2, 3.1.3.31, 3.1.3.5, 3.1.3.6, 3.6.1.11, 3.6.1.5, 3.6.1.9 | MetaCyc_GHIV_589_MONOMER or MetaCyc_GHIV_1012_MONOMER or MetaCyc_GHIV_2794_MONOMER | -
Carbamoyl-phosphate:oxamate carbamoyltransferase | oxalurate + phosphate <-> carbamoyl phosphate(2-) + oxamate | intracellular | 2.1.3.5 | - | -

Genes: Bmur_0462, MetaCyc_GHIV_469_MONOMER, Bmur_0773, MetaCyc_GHIV_785_MONOMER, Bmur_2314, Bmur_2071, MetaCyc_GHIV_2348_MONOMER, Bmur_2704, Bmur_2705, MetaCyc_GHIV_2747_MONOMER, Bmur_1791, MetaCyc_GHIV_1820_MONOMER, Bmur_0228, MetaCyc_GHIV_234_MONOMER, Bmur_1913, MetaCyc_GHIV_1942_MONOMER, Bmur_1032, Bmur_2125, Bmur_2167, MetaCyc_GHIV_1047_MONOMER, Bmur_1033, MetaCyc_GHIV_1048_MONOMER, MetaCyc_GHIV_2201_MONOMER, Bmur_0379, MetaCyc_GHIV_386_MONOMER, Bmur_0712, MetaCyc_GHIV_722_MONOMER, Bmur_0635, Bmur_1071, MetaCyc_GHIV_1089_MONOMER, Bmur_1862, Bmur_1958, Bmur_1959, Bmur_0036, Bmur_0937, Bmur_1175, Bmur_2001, Bmur_2247, Bmur_2534, MetaCyc_GHIV_2746_MONOMER, Bmur_0521, MetaCyc_GHIV_529_MONOMER, Bmur_1280, MetaCyc_GHIV_1299_MONOMER, Bmur_1596, MetaCyc_GHIV_1622_MONOMER, Bmur_0295, MetaCyc_GHIV_301_MONOMER, Bmur_1216, MetaCyc_GHIV_1234_MONOMER, Bmur_1984, MetaCyc_GHIV_2016_MONOMER, Bmur_2315, MetaCyc_GHIV_2349_MONOMER, Bmur_1543, MetaCyc_GHIV_1568_MONOMER, Bmur_2117, Bmur_2537, MetaCyc_GHIV_2574_MONOMER, Bmur_2183, MetaCyc_GHIV_2217_MONOMER, Bmur_2228, Bmur_2752, Bmur_0812, Bmur_2650, MetaCyc_GHIV_2691_MONOMER, Bmur_0713, MetaCyc_GHIV_723_MONOMER, Bmur_1548, Bmur_1550, Bmur_1551, Bmur_1552, Bmur_1553, Bmur_1554, MetaCyc_GHIV_1621_MONOMER, MetaCyc_GHIV_1478_MONOMER, MetaCyc_GHIV_1594_MONOMER, MetaCyc_GHIV_2091_MONOMER, MetaCyc_GHIV_2779_MONOMER, MetaCyc_GHIV_1094_MONOMER, MetaCyc_GHIV_559_MONOMER, MetaCyc_GHIV_1442_MONOMER, MetaCyc_GHIV_589_MONOMER, MetaCyc_GHIV_1012_MONOMER, MetaCyc_GHIV_2794_MONOMER

Subsystem: Purine metabolism